One subsystem of Path2Models BMID000000141303, a genome-scale metabolic model of Mycobacterium intracellulare MOTT-02: 4 reactions and 2 genes.
The model assigns no subsystems; reactions are grouped by the KEGG pathway of their KEGG reaction, so a group may be only a fragment of its pathway. Arrows are two-way because the pipeline did not curate directions.

- 4-hydroxycinnamyl alcohol <-> p-hydroxyphenyl lignin in the intracellular. Donor:hydrogen-peroxide oxidoreductase (EC 1.11.1.21, 1.11.1.7), encoded by OCO_25800.
- coniferol <-> guaiacyl lignin in the intracellular. Donor:hydrogen-peroxide oxidoreductase (EC 1.11.1.21, 1.11.1.7), encoded by OCO_25800.
- sinapyl alcohol <-> syringal lignin in the intracellular. Donor:hydrogen-peroxide oxidoreductase (EC 1.11.1.21, 1.11.1.7), encoded by OCO_25800.
- H2O + cis-beta-D-glucosyl-2-hydroxycinnamate <-> cis-2-coumarate + D-glucopyranose in the intracellular. beta-D-Glucosyl-2-coumarinate glucohydrolase (EC 3.2.1.21), encoded by OCO_49130.

Subsystem: Phenylpropanoid biosynthesis